Fructose and mannose metabolism in Candidatus Hoaglandella endobia
Subsystem of 1778263.0 (lanl/friendlyNets), a genome-scale metabolic model of Candidatus Hoaglandella endobia. It holds 4 reactions and 2 genes.
The model file names no subsystems; reactions are grouped by the subsystem or pathway that their identifiers have in BiGG, VMH, KEGG or MetaCyc, so a group may be only a fragment of its pathway.

reaction | equation | compartment | EC | gene rule | PMID
Protein-N(pai)-phosphohistidine:sugar N(pai)-phosphotransferase | L-Sorbose + Protein N-pros-phosphohistidine ⇌ L-Sorbose 1P + Protein histidine | cytosol | 2.7.1.69 | CUX97403.1 | -
D-Fructose 1-phosphate D-glyceraldehyde-3-phosphate-lyase | D-fructose-1-phosphate ⇌ D-Glyceraldehyde + Glycerone-phosphate | cytosol | 4.1.2.13 | CUX97341.1 | -
D-mannose-6-phosphate aldose-ketose-isomerase | D-mannose-6-phosphate → 6-O-phosphonato-beta-D-fructofuranose | cytosol | 5.3.1.8 | - | -
D-Mannitol-1-phosphate:NAD+ 5-oxidoreductase | NAD + D-mannitol-1-phosphate → NADH + H+ + 6-O-phosphonato-beta-D-fructofuranose | cytosol | 1.1.1.140 | - | -